Metabolic pathways - Egibacter rhizosphaerae (part 2 of 7)
KEGG pathway erz01100
Organism: Egibacter rhizosphaerae (Prokaryotes > Bacteria > Actinomycetota > Egibacter)
The steps and any description are KEGG's general ones. This genome's genes are matched to them by orthology.

Guanine ribonucleotide biosynthesis, IMP => GDP,GTP (module M00050, complete in this genome)
3) GMP <=> GDP. ATP + GMP <=> ADP + GDP (R00332, EC 2.7.4.8). Catalysed by guanylate kinase: ER308_19525.
4) GDP <=> GTP. ATP + GDP <=> ADP + GTP (R00330, EC 2.7.4.6). Catalysed by nucleoside-diphosphate kinase: ER308_03220.

Pyrimidine ribonucleotide biosynthesis, UMP => UDP/UTP,CDP/CTP (module M00052, complete in this genome)
1) UMP <=> UDP. ATP + UMP <=> ADP + UDP (R00158, EC 2.7.4.22). Catalysed by uridylate kinase: ER308_04965.
2) UDP <=> UTP. ATP + UDP <=> ADP + UTP (R00156, EC 2.7.4.6). Catalysed by nucleoside-diphosphate kinase: ER308_03220.
3) UTP <=> CTP. ATP + UTP + Ammonia <=> ADP + Orthophosphate + CTP (R00571, EC 6.3.4.2). Catalysed by CTP synthase: ER308_19785. Alternatively: ATP + UTP + L-Glutamine + H2O <=> ADP + Orthophosphate + CTP + L-Glutamate (R00573, EC 6.3.4.2). Catalysed by CTP synthase: ER308_19785.
4) CTP <=> CDP. ATP + CDP <=> ADP + CTP (R00570, EC 2.7.4.6). Catalysed by nucleoside-diphosphate kinase: ER308_03220.

Pentose phosphate pathway, non-oxidative phase, fructose-6P => ribose-5P (module M00007, complete in this genome)
1) D-Fructose 6-phosphate + D-Glyceraldehyde 3-phosphate <=> D-Erythrose 4-phosphate + D-Xylulose 5-phosphate (R01067, EC 2.2.1.1). Catalysed by transketolase: ER308_15665, ER308_15670, tkt (ER308_20120).
2) D-Erythrose 4-phosphate + D-Fructose 6-phosphate <=> Sedoheptulose 7-phosphate + D-Glyceraldehyde 3-phosphate. Sedoheptulose 7-phosphate + D-Glyceraldehyde 3-phosphate <=> D-Erythrose 4-phosphate + D-Fructose 6-phosphate (R08575, EC 2.2.1.2). Catalysed by transaldolase: tal (ER308_20115).
3) Sedoheptulose 7-phosphate + D-Glyceraldehyde 3-phosphate <=> D-Ribose 5-phosphate + D-Xylulose 5-phosphate (R01641, EC 2.2.1.1). Catalysed by transketolase: ER308_15665, ER308_15670, tkt.
4) D-Xylulose 5-phosphate <=> D-Ribulose 5-phosphate. D-Ribulose 5-phosphate <=> D-Xylulose 5-phosphate (R01529, EC 5.1.3.1). Catalysed by ribulose-phosphate 3-epimerase: rpe (ER308_19005).
5) D-Ribulose 5-phosphate <=> D-Ribose 5-phosphate. D-Ribose 5-phosphate <=> D-Ribulose 5-phosphate (R01056, EC 5.3.1.6). Catalysed by ribose 5-phosphate isomerase B: rpiB (ER308_02875), rpiB (ER308_05935).

Coenzyme A biosynthesis, pantothenate => CoA (module M00120, complete in this genome)
1) Pantothenate <=> D-4'-Phosphopantothenate. ATP + Pantothenate <=> ADP + D-4'-Phosphopantothenate (R03018, EC 2.7.1.33). Catalysed by type III pantothenate kinase: ER308_06770.
2) D-4'-Phosphopantothenate <=> (R)-4'-Phosphopantothenoyl-L-cysteine. CTP + D-4'-Phosphopantothenate + L-Cysteine <=> CMP + Diphosphate + (R)-4'-Phosphopantothenoyl-L-cysteine (R04231, EC 6.3.2.5). Catalysed by phosphopantothenoylcysteine decarboxylase / phosphopantothenate---cysteine ligase: coaBC (ER308_19535).
3) (R)-4'-Phosphopantothenoyl-L-cysteine <=> Pantetheine 4'-phosphate. (R)-4'-Phosphopantothenoyl-L-cysteine <=> Pantetheine 4'-phosphate + CO2 (R03269, EC 4.1.1.36). Catalysed by phosphopantothenoylcysteine decarboxylase / phosphopantothenate---cysteine ligase: coaBC.
4) Pantetheine 4'-phosphate <=> Dephospho-CoA. ATP + Pantetheine 4'-phosphate <=> Diphosphate + Dephospho-CoA (R03035, EC 2.7.7.3). Catalysed by pantetheine-phosphate adenylyltransferase: ER308_05130.
5) Dephospho-CoA <=> CoA. ATP + Dephospho-CoA <=> ADP + CoA (R00130, EC 2.7.1.24). Catalysed by dephospho-CoA kinase: ER308_20985.

Methionine degradation (module M00035, complete in this genome)
1) L-Methionine <=> S-Adenosyl-L-methionine. Orthophosphate + Diphosphate + S-Adenosyl-L-methionine <=> ATP + L-Methionine + H2O (R00177, EC 2.5.1.6). Catalysed by S-adenosylmethionine synthetase: ER308_18530, ER308_19540.
2) S-Adenosyl-L-methionine <=> S-Adenosyl-L-homocysteine. S-Adenosyl-L-methionine + DNA cytosine <=> S-Adenosyl-L-homocysteine + 5-Methylcytosine in DNA (R04858, EC 2.1.1.37). Catalysed by DNA (cytosine-5)-methyltransferase 1: ER308_08040.
3) S-Adenosyl-L-homocysteine <=> L-Homocysteine. S-Adenosyl-L-homocysteine + H2O <=> Adenosine + L-Homocysteine (R00192, EC 3.13.2.1). Catalysed by adenosylhomocysteinase: ER308_18515.
4) L-Serine + L-Homocysteine <=> L-Cystathionine. L-Serine + L-Homocysteine <=> L-Cystathionine + H2O (R01290, EC 4.2.1.22). Catalysed by cystathionine beta-synthase: ER308_05575.

Adenine ribonucleotide biosynthesis, IMP => ADP,ATP (module M00049, complete in this genome)
1) IMP <=> N6-(1,2-Dicarboxyethyl)-AMP. GTP + IMP + L-Aspartate <=> GDP + Orthophosphate + N6-(1,2-Dicarboxyethyl)-AMP (R01135, EC 6.3.4.4). Catalysed by adenylosuccinate synthase: ER308_11715.
2) N6-(1,2-Dicarboxyethyl)-AMP <=> AMP. N6-(1,2-Dicarboxyethyl)-AMP <=> Fumarate + AMP (R01083, EC 4.3.2.2). Catalysed by adenylosuccinate lyase: ER308_11740.
3) AMP <=> ADP. ATP + AMP <=> 2 ADP (R00127, EC 2.7.4.3). Catalysed by adenylate kinase: ER308_13460.
4) ADP <=> ATP. ATP + NDP <=> ADP + Nucleoside triphosphate (R00331, EC 2.7.4.6). Catalysed by nucleoside-diphosphate kinase: ER308_03220.

C1-unit interconversion, prokaryotes (module M00140, complete in this genome)
1) Tetrahydrofolate <=> 5,10-Methylenetetrahydrofolate. 5,10-Methylenetetrahydrofolate + Glycine + H2O <=> Tetrahydrofolate + L-Serine (R00945, EC 2.1.2.1). Catalysed by glycine hydroxymethyltransferase: ER308_05930.
2) 5,10-Methylenetetrahydrofolate <=> 5,10-Methenyltetrahydrofolate. 5,10-Methylenetetrahydrofolate + NADP+ <=> 5,10-Methenyltetrahydrofolate + NADPH (R01220, EC 1.5.1.5). Catalysed by methylenetetrahydrofolate dehydrogenase (NADP+) / methenyltetrahydrofolate cyclohydrolase: ER308_14330.
3) 5,10-Methenyltetrahydrofolate <=> 10-Formyltetrahydrofolate. 5,10-Methenyltetrahydrofolate + H2O <=> 10-Formyltetrahydrofolate + H+ (R01655, EC 3.5.4.9). Catalysed by methylenetetrahydrofolate dehydrogenase (NADP+) / methenyltetrahydrofolate cyclohydrolase: ER308_14330.
4) 10-Formyltetrahydrofolate <=> Tetrahydrofolate. Tetrahydrofolate + Formate + ATP <=> ADP + Orthophosphate + 10-Formyltetrahydrofolate (R00943, EC 6.3.4.3). Catalysed by formate--tetrahydrofolate ligase: ER308_06635.

Glycine cleavage system (module M00621, complete in this genome)
1) Glycine + Lipoylprotein <=> [Protein]-S8-aminomethyldihydrolipoyllysine + CO2 (R03425, EC 1.4.4.2). Catalysed by glycine cleavage system P protein (glycine dehydrogenase): gcvP (ER308_09735).
2) [Protein]-S8-aminomethyldihydrolipoyllysine + Tetrahydrofolate <=> Dihydrolipoylprotein + 5,10-Methylenetetrahydrofolate + Ammonia (R04125, EC 2.1.2.10). Catalysed by glycine cleavage system T protein (aminomethyltransferase): gcvT (ER308_09730).
3) Dihydrolipoylprotein <=> Lipoylprotein. Dihydrolipoylprotein + NAD+ <=> Lipoylprotein + NADH + H+ (R03815, EC 1.8.1.4). Catalysed by dihydrolipoyl dehydrogenase: lpdA.
4) From the substrate of step 2: Glycine + Tetrahydrofolate <=> Ammonia + 5,10-Methylenetetrahydrofolate. Glycine + Tetrahydrofolate + NAD+ <=> 5,10-Methylenetetrahydrofolate + Ammonia + CO2 + NADH + H+ (R01221, EC 1.4.1.27). Catalysed by glycine cleavage system P protein (glycine dehydrogenase): gcvP; dihydrolipoyl dehydrogenase: lpdA; glycine cleavage system T protein (aminomethyltransferase): gcvT; glycine cleavage system H protein: gcvH (ER308_19900).

Galactose degradation, Leloir pathway, galactose => alpha-D-glucose-1P (module M00632, complete in this genome)
1) D-Galactose <=> alpha-D-Galactose (R10619, EC 5.1.3.3). Catalysed by aldose 1-epimerase: ER308_01360, ER308_14270.
2) alpha-D-Galactose <=> alpha-D-Galactose 1-phosphate. ATP + alpha-D-Galactose <=> ADP + alpha-D-Galactose 1-phosphate (R01092, EC 2.7.1.6). Catalysed by galactokinase: galK (ER308_19655).
3) alpha-D-Galactose 1-phosphate + UDP-glucose <=> UDP-alpha-D-galactose + D-Glucose 1-phosphate. UDP-glucose + alpha-D-Galactose 1-phosphate <=> D-Glucose 1-phosphate + UDP-alpha-D-galactose (R00955, EC 2.7.7.12). Catalysed by UDPglucose--hexose-1-phosphate uridylyltransferase: ER308_19650.
4) UDP-alpha-D-galactose <=> UDP-glucose. UDP-glucose <=> UDP-alpha-D-galactose (R00291, EC 5.1.3.2). Catalysed by UDP-glucose 4-epimerase: ER308_10600, ER308_12515, ER308_12590, ER308_15455, galE (ER308_18360).

Leucine biosynthesis, 2-oxoisovalerate => 2-oxoisocaproate (module M00432, complete in this genome)
1) 3-Methyl-2-oxobutanoic acid + Acetyl-CoA <=> alpha-Isopropylmalate. alpha-Isopropylmalate + CoA <=> Acetyl-CoA + 3-Methyl-2-oxobutanoic acid + H2O (R01213, EC 2.3.3.13). Catalysed by 2-isopropylmalate synthase: ER308_05245, ER308_05345.
2) alpha-Isopropylmalate => (2R,3S)-3-Isopropylmalate. alpha-Isopropylmalate <=> 2-Isopropylmaleate + H2O (R03968, EC 4.2.1.33). Catalysed by 3-isopropylmalate/(R)-2-methylmalate dehydratase large subunit: leuC (ER308_05335); 3-isopropylmalate/(R)-2-methylmalate dehydratase small subunit: leuD (ER308_05330). Then: (2R,3S)-3-Isopropylmalate <=> 2-Isopropylmaleate + H2O (R04001, EC 4.2.1.33). Catalysed by 3-isopropylmalate/(R)-2-methylmalate dehydratase large subunit: leuC; 3-isopropylmalate/(R)-2-methylmalate dehydratase small subunit: leuD.
3) (2R,3S)-3-Isopropylmalate <=> 4-Methyl-2-oxopentanoate. (2R,3S)-3-Isopropylmalate + NAD+ <=> (2S)-2-Isopropyl-3-oxosuccinate + NADH + H+ (R04426, EC 1.1.1.85). Catalysed by 3-isopropylmalate dehydrogenase: ER308_05260, ER308_13585. Then: 4-Methyl-2-oxopentanoate + CO2 <=> (2S)-2-Isopropyl-3-oxosuccinate (R01652). Non-enzymatic.

dTDP-L-Rha biosynthesis, Glc-1P => dTDP-L-Rha (module M00793, complete in this genome)
1) D-Glucose 1-phosphate <=> dTDP-glucose. dTTP + D-Glucose 1-phosphate <=> Diphosphate + dTDP-glucose (R02328, EC 2.7.7.24). Catalysed by glucose-1-phosphate thymidylyltransferase: ER308_12520.
2) dTDP-glucose <=> dTDP-4-oxo-6-deoxy-D-glucose. dTDP-glucose <=> dTDP-4-oxo-6-deoxy-D-glucose + H2O (R06513, EC 4.2.1.46). Catalysed by dTDP-glucose 4,6-dehydratase: rfbB (ER308_12495), ER308_14160.
3) dTDP-4-oxo-6-deoxy-D-glucose <=> dTDP-4-dehydro-beta-L-rhamnose (R06514, EC 5.1.3.13). Catalysed by dTDP-4-dehydrorhamnose 3,5-epimerase: ER308_12485.
4) dTDP-4-dehydro-beta-L-rhamnose <=> dTDP-L-rhamnose. dTDP-L-rhamnose + NADP+ <=> dTDP-4-dehydro-beta-L-rhamnose + NADPH + H+ (R02777, EC 1.1.1.133). Catalysed by dTDP-4-dehydrorhamnose reductase: rfbD (ER308_12490).

Lipoic acid biosynthesis, plants and bacteria, octanoyl-ACP => dihydrolipoyl-E2/H (module M00881, complete in this genome)
1) Octanoyl-[acp] <=> [Lipoyl-carrier protein E2]-N6-octanoyl-L-lysine. Octanoyl-[acp] + Lipoyl-carrier protein E2 <=> [Lipoyl-carrier protein E2]-N6-octanoyl-L-lysine + Acyl-carrier protein (R12427, EC 2.3.1.181). Catalysed by lipoyl(octanoyl) transferase: lipB (ER308_00660).
2) [Lipoyl-carrier protein E2]-N6-octanoyl-L-lysine <=> Enzyme N6-(dihydrolipoyl)lysine. [Lipoyl-carrier protein E2]-N6-octanoyl-L-lysine + [Fe-S] cluster scaffold protein carrying a [4Fe-4S]2+ cluster + 2 S-Adenosyl-L-methionine + 2 Reduced [2Fe-2S] ferredoxin + 8 H+ <=> Enzyme N6-(dihydrolipoyl)lysine + [Fe-S] cluster scaffold protein + 2 Hydrogen sulfide + 4 Fe2+ + 2 L-Methionine + 2 5'-Deoxyadenosine + 2 Oxidized [2Fe-2S] ferredoxin (R12423, EC 2.8.1.8). Catalysed by lipoyl synthase: lipA (ER308_00665).
3) From the substrate of step 1: Octanoyl-[acp] <=> [Glycine cleavage system H]-N6-octanoyl-L-lysine. Octanoyl-[acp] + Glycine cleavage system H <=> [Glycine cleavage system H]-N6-octanoyl-L-lysine + Acyl-carrier protein (R12428, EC 2.3.1.181). Catalysed by lipoyl(octanoyl) transferase: lipB.
4) [Glycine cleavage system H]-N6-octanoyl-L-lysine <=> Dihydrolipoylprotein. [Glycine cleavage system H]-N6-octanoyl-L-lysine + [Fe-S] cluster scaffold protein carrying a [4Fe-4S]2+ cluster + 2 S-Adenosyl-L-methionine + 2 Reduced [2Fe-2S] ferredoxin + 8 H+ <=> Dihydrolipoylprotein + [Fe-S] cluster scaffold protein + 2 Hydrogen sulfide + 4 Fe2+ + 2 L-Methionine + 2 5'-Deoxyadenosine + 2 Oxidized [2Fe-2S] ferredoxin (R12424, EC 2.8.1.8). Catalysed by lipoyl synthase: lipA.

Proline metabolism (module M00972, complete in this genome)
1) L-Ornithine <=> L-Glutamate 5-semialdehyde. L-Ornithine + 2-Oxoglutarate <=> L-Glutamate 5-semialdehyde + L-Glutamate (R00667, EC 2.6.1.13). Catalysed by ornithine--oxo-acid transaminase: rocD (ER308_19040).
2) L-Glutamate 5-semialdehyde <=> (S)-1-Pyrroline-5-carboxylate. L-Glutamate 5-semialdehyde <=> (S)-1-Pyrroline-5-carboxylate + H2O (R03314). Non-enzymatic.
3) (S)-1-Pyrroline-5-carboxylate <=> L-Proline. L-Proline + NAD+ <=> (S)-1-Pyrroline-5-carboxylate + NADH + H+ (R01248, EC 1.5.1.2). Catalysed by pyrroline-5-carboxylate reductase: proC (ER308_12240). Alternatively: L-Proline + NADP+ <=> (S)-1-Pyrroline-5-carboxylate + NADPH + H+ (R01251, EC 1.5.1.2). Catalysed by pyrroline-5-carboxylate reductase: proC.
4) L-Proline <=> (S)-1-Pyrroline-5-carboxylate. L-Proline + Quinone <=> (S)-1-Pyrroline-5-carboxylate + Hydroquinone (R01253, EC 1.5.5.2). Catalysed by proline dehydrogenase: ER308_12060, ER308_16270.

Serine biosynthesis, glycerate-3P => serine (module M00020, complete in this genome)
1) 3-Phospho-D-glycerate <=> 3-Phosphonooxypyruvate. 3-Phospho-D-glycerate + NAD+ <=> 3-Phosphonooxypyruvate + NADH + H+ (R01513, EC 1.1.1.95). Catalysed by D-3-phosphoglycerate dehydrogenase / 2-oxoglutarate reductase: ER308_10420.
2) 3-Phosphonooxypyruvate <=> O-Phospho-L-serine. O-Phospho-L-serine + 2-Oxoglutarate <=> 3-Phosphonooxypyruvate + L-Glutamate (R04173, EC 2.6.1.52). Catalysed by phosphoserine aminotransferase: ER308_20185.
3) O-Phospho-L-serine <=> L-Serine. O-Phospho-L-serine + H2O <=> L-Serine + Orthophosphate (R00582, EC 3.1.3.3). Catalysed by phosphoserine phosphatase: serB (ER308_00820).

C10-C20 isoprenoid biosynthesis, bacteria (module M00364, complete in this genome)
1) Dimethylallyl diphosphate + Isopentenyl diphosphate <=> Geranyl diphosphate. Dimethylallyl diphosphate + Isopentenyl diphosphate <=> Diphosphate + Geranyl diphosphate (R01658, EC 2.5.1.1). Catalysed by geranylgeranyl diphosphate synthase, type I: ER308_05450.
2) Geranyl diphosphate + Isopentenyl diphosphate <=> trans,trans-Farnesyl diphosphate. Geranyl diphosphate + Isopentenyl diphosphate <=> Diphosphate + trans,trans-Farnesyl diphosphate (R02003, EC 2.5.1.10). Catalysed by geranylgeranyl diphosphate synthase, type I: ER308_05450.
3) trans,trans-Farnesyl diphosphate + Isopentenyl diphosphate <=> Geranylgeranyl diphosphate. trans,trans-Farnesyl diphosphate + Isopentenyl diphosphate <=> Diphosphate + Geranylgeranyl diphosphate (R02061, EC 2.5.1.29). Catalysed by geranylgeranyl diphosphate synthase, type I: ER308_05450.

Proline biosynthesis, glutamate => proline (module M00015, complete in this genome)
1) L-Glutamate <=> L-Glutamyl 5-phosphate. ATP + L-Glutamate <=> ADP + L-Glutamyl 5-phosphate (R00239, EC 2.7.2.11). Catalysed by glutamate 5-kinase: proB (ER308_03150).
2) L-Glutamyl 5-phosphate <=> L-Glutamate 5-semialdehyde. L-Glutamate 5-semialdehyde + Orthophosphate + NADP+ <=> L-Glutamyl 5-phosphate + NADPH + H+ (R03313, EC 1.2.1.41). Catalysed by glutamate-5-semialdehyde dehydrogenase: ER308_03140.
3) L-Glutamate 5-semialdehyde <=> (S)-1-Pyrroline-5-carboxylate. L-Glutamate 5-semialdehyde <=> (S)-1-Pyrroline-5-carboxylate + H2O (R03314). Non-enzymatic.
4) (S)-1-Pyrroline-5-carboxylate <=> L-Proline. Reaction R01251 (proC), as in step 3 of module M00972.

UDP-Glc biosynthesis, Glc => UDP-Glc (module M00549, complete in this genome)
1) alpha-D-Glucose <=> alpha-D-Glucose 6-phosphate. Reaction R01786 (ER308_00310, ER308_09210), as in step 1 of module M00001.
2) alpha-D-Glucose 6-phosphate <=> D-Glucose 1-phosphate. D-Glucose 1-phosphate <=> alpha-D-Glucose 6-phosphate (R00959, EC 5.4.2.2). Catalysed by phosphoglucomutase: ER308_05650.
3) D-Glucose 1-phosphate <=> UDP-glucose. UTP + D-Glucose 1-phosphate <=> Diphosphate + UDP-glucose (R00289, EC 2.7.7.9). Catalysed by UTP--glucose-1-phosphate uridylyltransferase: galU (ER308_16920).

Betaine biosynthesis, choline => betaine (module M00555, complete in this genome)
1) Choline <=> Betaine aldehyde. Choline + Acceptor <=> Betaine aldehyde + Reduced acceptor (R01025, EC 1.1.99.1). Catalysed by choline dehydrogenase: betA (ER308_18215).
2) Betaine aldehyde <=> Betaine. Betaine aldehyde + NAD+ + H2O <=> Betaine + NADH + 2 H+ (R02565, EC 1.2.1.8). Catalysed by betaine-aldehyde dehydrogenase: ER308_06975. Alternatively: Betaine aldehyde + NADP+ + H2O <=> Betaine + NADPH + 2 H+ (R02566, EC 1.2.1.8). Catalysed by betaine-aldehyde dehydrogenase: ER308_06975.

Pyruvate oxidation, pyruvate => acetyl-CoA (module M00307, complete in this genome)
1) Pyruvate + Thiamin diphosphate => 2-(alpha-Hydroxyethyl)thiamine diphosphate. Pyruvate + Thiamin diphosphate <=> 2-(alpha-Hydroxyethyl)thiamine diphosphate + CO2 (R00014, EC 1.2.4.1, 2.2.1.6). Catalysed by pyruvate dehydrogenase E1 component: aceE (ER308_00240), ER308_12665; acetolactate synthase I/II/III large subunit: ER308_01810, ER308_05405, ER308_10240, ER308_14000, ER308_15345, ER308_18925; acetolactate synthase I/III small subunit: ilvN.
2) 2-(alpha-Hydroxyethyl)thiamine diphosphate + Enzyme N6-(lipoyl)lysine <=> [Dihydrolipoyllysine-residue acetyltransferase] S-acetyldihydrolipoyllysine + Thiamin diphosphate (R03270, EC 1.2.4.1). Catalysed by pyruvate dehydrogenase E1 component: aceE, ER308_12665.
3) [Dihydrolipoyllysine-residue acetyltransferase] S-acetyldihydrolipoyllysine => Acetyl-CoA + Enzyme N6-(dihydrolipoyl)lysine. Acetyl-CoA + Enzyme N6-(dihydrolipoyl)lysine <=> CoA + [Dihydrolipoyllysine-residue acetyltransferase] S-acetyldihydrolipoyllysine (R02569, EC 2.3.1.12). Catalysed by pyruvate dehydrogenase E2 component (dihydrolipoyllysine-residue acetyltransferase): sucB (ER308_00655).
- Alternative to steps 1-3: Pyruvate <=> Acetyl-CoA. Pyruvate + CoA + NAD+ <=> Acetyl-CoA + CO2 + NADH + H+ (R00209, EC 1.2.1.104). Catalysed by pyruvate dehydrogenase E1 component: aceE, ER308_12665; dihydrolipoyl dehydrogenase: lpdA; pyruvate dehydrogenase E2 component (dihydrolipoyllysine-residue acetyltransferase): sucB. Alternatively: 2 Reduced ferredoxin + Acetyl-CoA + CO2 + 2 H+ <=> 2 Oxidized ferredoxin + Pyruvate + CoA (R01196, EC 1.2.7.11). Catalysed by 2-oxoglutarate/2-oxoacid ferredoxin oxidoreductase subunit alpha: ER308_00630, ER308_10370; 2-oxoglutarate/2-oxoacid ferredoxin oxidoreductase subunit beta: ER308_00625, ER308_10365.
4) Enzyme N6-(dihydrolipoyl)lysine <=> Enzyme N6-(lipoyl)lysine. Reaction R07618 (lpdA), as in step 6 of module M00009.

Phosphatidylethanolamine (PE) biosynthesis, PA => PS => PE (module M00093, complete in this genome)
1) Phosphatidate <=> CDP-diacylglycerol. CTP + Phosphatidate <=> Diphosphate + CDP-diacylglycerol (R01799, EC 2.7.7.41). Catalysed by phosphatidate cytidylyltransferase: ER308_04955.
2) CDP-diacylglycerol <=> Phosphatidylserine. CDP-diacylglycerol + L-Serine <=> CMP + Phosphatidylserine (R01800, EC 2.7.8.8). Catalysed by CDP-diacylglycerol---serine O-phosphatidyltransferase: ER308_11410.
3) Phosphatidylserine <=> Phosphatidylethanolamine. Phosphatidylserine <=> Phosphatidylethanolamine + CO2 (R02055, EC 4.1.1.65). Catalysed by phosphatidylserine decarboxylase: ER308_11415.

Arginine biosynthesis, ornithine => arginine (module M00844, complete in this genome)
1) Carbamoyl phosphate + L-Ornithine <=> L-Citrulline. Carbamoyl phosphate + L-Ornithine <=> Orthophosphate + L-Citrulline (R01398, EC 2.1.3.3). Catalysed by ornithine carbamoyltransferase: argF (ER308_19680).
2) L-Citrulline + L-Aspartate <=> N-(L-Arginino)succinate. ATP + L-Citrulline + L-Aspartate <=> AMP + Diphosphate + N-(L-Arginino)succinate (R01954, EC 6.3.4.5). Catalysed by argininosuccinate synthase: ER308_19690.
3) N-(L-Arginino)succinate <=> L-Arginine + Fumarate. N-(L-Arginino)succinate <=> Fumarate + L-Arginine (R01086, EC 4.3.2.1). Catalysed by argininosuccinate lyase: argH (ER308_19695).

GDP-Man biosynthesis, Fru-6P => GDP-Man (module M01000, complete in this genome)
1) D-Fructose 6-phosphate <=> D-Mannose 6-phosphate. D-Mannose 6-phosphate <=> D-Fructose 6-phosphate (R00772, EC 5.3.1.8). Catalysed by mannose-6-phosphate isomerase: ER308_05820; glucose/mannose-6-phosphate isomerase: ER308_06015.
2) D-Mannose 6-phosphate <=> D-Mannose 1-phosphate (R01818, EC 5.4.2.8). Catalysed by phosphomannomutase: manB (ER308_06395), ER308_17550.
3) D-Mannose 1-phosphate <=> GDP-mannose. GTP + D-Mannose 1-phosphate <=> Diphosphate + GDP-mannose (R00885, EC 2.7.7.13). Catalysed by mannose-1-phosphate guanylyltransferase: ER308_06420.

UDP-GlcA/GalA biosynthesis, UDP-Glc => UDP-GlcA => UDP-GalA (module M00999, complete in this genome)
1) UDP-glucose <=> UDP-glucuronate. UDP-glucose + H2O + 2 NAD+ <=> UDP-glucuronate + 2 NADH + 2 H+ (R00286, EC 1.1.1.22). Catalysed by UDPglucose 6-dehydrogenase: ER308_14170.
2) UDP-glucuronate <=> UDP-D-galacturonate (R01385, EC 5.1.3.6). Catalysed by UDP-glucuronate 4-epimerase: ER308_01800.

beta-Oxidation (module M00087, partly present)
1) Palmitoyl-CoA <=> trans-Hexadec-2-enoyl-CoA. Palmitoyl-CoA + FAD <=> trans-Hexadec-2-enoyl-CoA + FADH2 (R01279, EC 1.3.8.7). Catalysed by acyl-CoA dehydrogenase: ER308_09895, ER308_20715.
2) trans-Hexadec-2-enoyl-CoA <=> (S)-3-Hydroxyhexadecanoyl-CoA. (S)-3-Hydroxyhexadecanoyl-CoA <=> trans-Hexadec-2-enoyl-CoA + H2O (R04738, EC 4.2.1.17). Catalysed by enoyl-CoA hydratase: ER308_08240.
3) (S)-3-Hydroxyhexadecanoyl-CoA <=> 3-Oxopalmitoyl-CoA. Reaction R04737. No gene is listed for this step.
4) 3-Oxopalmitoyl-CoA <=> Tetradecanoyl-CoA + Acetyl-CoA. Tetradecanoyl-CoA + Acetyl-CoA <=> CoA + 3-Oxopalmitoyl-CoA (R03991, EC 2.3.1.16). Catalysed by acetyl-CoA acyltransferase: ER308_10760, ER308_17205.
5) Tetradecanoyl-CoA <=> trans-Tetradec-2-enoyl-CoA. Tetradecanoyl-CoA + FAD <=> trans-Tetradec-2-enoyl-CoA + FADH2 (R03990, EC 1.3.8.7). Catalysed by acyl-CoA dehydrogenase: ER308_09895, ER308_20715.
6) trans-Tetradec-2-enoyl-CoA <=> (S)-3-Hydroxytetradecanoyl-CoA. (S)-3-Hydroxytetradecanoyl-CoA <=> trans-Tetradec-2-enoyl-CoA + H2O (R04740, EC 4.2.1.17). Catalysed by enoyl-CoA hydratase: ER308_08240.
7) (S)-3-Hydroxytetradecanoyl-CoA <=> 3-Oxotetradecanoyl-CoA. Reaction R04739. No gene is listed for this step.
8) 3-Oxotetradecanoyl-CoA <=> Lauroyl-CoA + Acetyl-CoA. Lauroyl-CoA + Acetyl-CoA <=> CoA + 3-Oxotetradecanoyl-CoA (R03858, EC 2.3.1.16). Catalysed by acetyl-CoA acyltransferase: ER308_10760, ER308_17205.
9) Lauroyl-CoA <=> 2-trans-Dodecenoyl-CoA. Lauroyl-CoA + FAD <=> 2-trans-Dodecenoyl-CoA + FADH2 (R03857, EC 1.3.8.7). Catalysed by acyl-CoA dehydrogenase: ER308_09895, ER308_20715.
10) 2-trans-Dodecenoyl-CoA <=> (S)-3-Hydroxydodecanoyl-CoA. (S)-3-Hydroxydodecanoyl-CoA <=> 2-trans-Dodecenoyl-CoA + H2O (R04170, EC 4.2.1.17). Catalysed by enoyl-CoA hydratase: ER308_08240.
11) (S)-3-Hydroxydodecanoyl-CoA <=> 3-Oxododecanoyl-CoA. Reaction R04741. No gene is listed for this step.
12) 3-Oxododecanoyl-CoA <=> Decanoyl-CoA + Acetyl-CoA. Decanoyl-CoA + Acetyl-CoA <=> CoA + 3-Oxododecanoyl-CoA (R04742, EC 2.3.1.16). Catalysed by acetyl-CoA acyltransferase: ER308_10760, ER308_17205.
13) Decanoyl-CoA <=> trans-Dec-2-enoyl-CoA. Decanoyl-CoA + FAD <=> trans-Dec-2-enoyl-CoA + FADH2 (R04754, EC 1.3.8.7). Catalysed by acyl-CoA dehydrogenase: ER308_09895, ER308_20715.
14) trans-Dec-2-enoyl-CoA <=> (S)-Hydroxydecanoyl-CoA. (S)-Hydroxydecanoyl-CoA <=> trans-Dec-2-enoyl-CoA + H2O (R04744, EC 4.2.1.17). Catalysed by enoyl-CoA hydratase: ER308_08240.
15) (S)-Hydroxydecanoyl-CoA <=> 3-Oxodecanoyl-CoA. Reaction R04743. No gene is listed for this step.
16) 3-Oxodecanoyl-CoA <=> Octanoyl-CoA + Acetyl-CoA. Octanoyl-CoA + Acetyl-CoA <=> CoA + 3-Oxodecanoyl-CoA (R03778, EC 2.3.1.16). Catalysed by acetyl-CoA acyltransferase: ER308_10760, ER308_17205.
17) Octanoyl-CoA <=> trans-Oct-2-enoyl-CoA. Octanoyl-CoA + FAD <=> trans-Oct-2-enoyl-CoA + FADH2 (R03777, EC 1.3.8.7). Catalysed by acyl-CoA dehydrogenase: ER308_09895, ER308_20715.
18) trans-Oct-2-enoyl-CoA <=> (S)-3-Hydroxyoctanoyl-CoA. (S)-3-Hydroxyoctanoyl-CoA <=> trans-Oct-2-enoyl-CoA + H2O (R04746, EC 4.2.1.17). Catalysed by enoyl-CoA hydratase: ER308_08240.
19) (S)-3-Hydroxyoctanoyl-CoA <=> 3-Oxooctanoyl-CoA. Reaction R04745. No gene is listed for this step.
20) 3-Oxooctanoyl-CoA <=> Hexanoyl-CoA + Acetyl-CoA. Hexanoyl-CoA + Acetyl-CoA <=> CoA + 3-Oxooctanoyl-CoA (R04747, EC 2.3.1.16). Catalysed by acetyl-CoA acyltransferase: ER308_10760, ER308_17205.
21) Hexanoyl-CoA <=> trans-Hex-2-enoyl-CoA. Hexanoyl-CoA + FAD <=> trans-Hex-2-enoyl-CoA + FADH2 (R04751, EC 1.3.8.7). Catalysed by acyl-CoA dehydrogenase: ER308_09895, ER308_20715.
22) trans-Hex-2-enoyl-CoA <=> (S)-Hydroxyhexanoyl-CoA. (S)-Hydroxyhexanoyl-CoA <=> trans-Hex-2-enoyl-CoA + H2O (R04749, EC 4.2.1.17). Catalysed by enoyl-CoA hydratase: ER308_08240.
23) (S)-Hydroxyhexanoyl-CoA <=> 3-Oxohexanoyl-CoA. Reaction R04748. No gene is listed for this step.
24) 3-Oxohexanoyl-CoA <=> Butanoyl-CoA + Acetyl-CoA. Acetyl-CoA + Butanoyl-CoA <=> CoA + 3-Oxohexanoyl-CoA (R01177, EC 2.3.1.16, 2.3.1.9). Catalysed by acetyl-CoA C-acetyltransferase: ER308_02400, ER308_05830; acetyl-CoA acyltransferase: ER308_10760, ER308_17205.
25) Butanoyl-CoA <=> Crotonoyl-CoA. Butanoyl-CoA + FAD <=> FADH2 + Crotonoyl-CoA (R01175, EC 1.3.8.7). Catalysed by acyl-CoA dehydrogenase: ER308_09895, ER308_20715.
26) Crotonoyl-CoA <=> (S)-3-Hydroxybutanoyl-CoA. (S)-3-Hydroxybutanoyl-CoA <=> Crotonoyl-CoA + H2O (R03026, EC 4.2.1.150, 4.2.1.17). Catalysed by enoyl-CoA hydratase: ER308_08240; short-chain-enoyl-CoA hydratase: ER308_02645, ER308_17315.
27) (S)-3-Hydroxybutanoyl-CoA <=> Acetoacetyl-CoA. Reaction R01975. No gene is listed for this step.
28) Acetoacetyl-CoA <=> Acetyl-CoA. 2 Acetyl-CoA <=> CoA + Acetoacetyl-CoA (R00238, EC 2.3.1.16, 2.3.1.9). Catalysed by acetyl-CoA C-acetyltransferase: ER308_02400, ER308_05830; acetyl-CoA acyltransferase: ER308_10760, ER308_17205.

Reductive citrate cycle (Arnon-Buchanan cycle) (module M00173, partly present)
1) Acetyl-CoA <=> Pyruvate. Reaction R01196 (ER308_00630, ER308_10370, ER308_00625, ER308_10365), as in the alternative to steps 1-3 of module M00307.
2) Pyruvate <=> Phosphoenolpyruvate. ATP + Pyruvate + H2O <=> AMP + Phosphoenolpyruvate + Orthophosphate (R00199, EC 2.7.9.2). Catalysed by pyruvate, water dikinase: ER308_02780.
3) Phosphoenolpyruvate <=> Oxaloacetate. Reaction R00345. No gene is listed for this step.
- Alternative to steps 2-3: Pyruvate <=> Oxaloacetate. ATP + Pyruvate + HCO3- <=> ADP + Orthophosphate + Oxaloacetate (R00344, EC 6.4.1.1). Catalysed by pyruvate carboxylase: ER308_06765.
4) Oxaloacetate <=> (S)-Malate. Reaction R00342 (ER308_14340), as in step 10 of module M00009.
5) (S)-Malate <=> Fumarate. Reaction R01082 (ER308_17180), as in step 9 of module M00009.
6) Fumarate <=> Succinate. Reaction R02164 (ER308_14455, ER308_18160, ER308_14450, ER308_14460), as in step 8 of module M00009.
7) Succinate <=> Succinyl-CoA. Reaction R00405 (sucD, ER308_14235), as in step 7 of module M00009.
8) Succinyl-CoA <=> 2-Oxoglutarate. Reaction R01197 (ER308_00630, ER308_10370, ER308_00625, ER308_10365), as in the alternative to steps 4-5 of module M00009.
9) 2-Oxoglutarate <=> Isocitrate. Reaction R00267 (ER308_01240), as in step 3 of module M00009.
10) Isocitrate <=> cis-Aconitate. Reaction R01900 (acnA, ER308_09580), as in step 2 of module M00009.
11) cis-Aconitate <=> Citrate. Reaction R01325 (acnA, ER308_09580), as in step 2 of module M00009.
12) Citrate <=> (3S)-Citryl-CoA. Reaction R01322. No gene is listed for this step.
13) (3S)-Citryl-CoA <=> Oxaloacetate + Acetyl-CoA. Reaction R00354. No gene is listed for this step.

Cobalamin biosynthesis, anaerobic, uroporphyrinogen III => sirohydrochlorin => cobyrinate a,c-diamide (module M00924, partly present)
1) Uroporphyrinogen III <=> Precorrin 2. Reaction R03194. No gene is listed for this step.
2) Precorrin 2 <=> Sirohydrochlorin. Precorrin 2 + NAD+ <=> Sirohydrochlorin + NADH + H+ (R03947, EC 1.3.1.76). Catalysed by precorrin-2 dehydrogenase: ER308_12635.
3) Sirohydrochlorin <=> Cobalt-sirohydrochlorin. Sirohydrochlorin + Cobalt ion <=> Cobalt-sirohydrochlorin + 2 H+ (R05807, EC 4.99.1.3). Catalysed by sirohydrochlorin cobaltochelatase: ER308_05370, ER308_09765.
4) Cobalt-sirohydrochlorin <=> Cobalt-factor III. Cobalt-sirohydrochlorin + S-Adenosyl-L-methionine <=> Cobalt-factor III + S-Adenosyl-L-homocysteine (R05808, EC 2.1.1.151). Catalysed by precorrin-2/cobalt-factor-2 C20-methyltransferase: cobI (ER308_09790).
5) Cobalt-factor III <=> Cobalt-precorrin 4. S-Adenosyl-L-methionine + Cobalt-factor III + Reduced acceptor <=> S-Adenosyl-L-homocysteine + Cobalt-precorrin 4 + Acceptor (R11580, EC 2.1.1.272). Catalysed by cobalt-precorrin 5A hydrolase / cobalt-factor III methyltransferase / precorrin-3B C17-methyltransferase: cobJ (ER308_09770).
6) Cobalt-precorrin 4 <=> Cobalt-precorrin 5A. Cobalt-precorrin 4 + S-Adenosyl-L-methionine <=> Cobalt-precorrin 5A + S-Adenosyl-L-homocysteine (R05810, EC 2.1.1.271). Catalysed by precorrin-4/cobalt-precorrin-4 C11-methyltransferase: cobM (ER308_09785).
7) Cobalt-precorrin 5A <=> Cobalt-precorrin 5B. Cobalt-precorrin 5A + H2O <=> Cobalt-precorrin 5B + Acetaldehyde (R07772, EC 3.7.1.12). Catalysed by cobalt-precorrin 5A hydrolase / cobalt-factor III methyltransferase / precorrin-3B C17-methyltransferase: cobJ.
8) Cobalt-precorrin 5B <=> Cobalt-precorrin 6. Cobalt-precorrin 5B + S-Adenosyl-L-methionine <=> Cobalt-precorrin 6 + S-Adenosyl-L-homocysteine (R07773, EC 2.1.1.195). Catalysed by cobalt-precorrin-5B (C1)-methyltransferase: ER308_09780.
9) Cobalt-precorrin 6 <=> Cobalt-dihydro-precorrin 6. Reaction R05812. No gene is listed for this step.
10) Cobalt-dihydro-precorrin 6 <=> Cobalt-precorrin 7. Cobalt-dihydro-precorrin 6 + S-Adenosyl-L-methionine <=> Cobalt-precorrin 7 + S-Adenosyl-L-homocysteine + CO2 (R07774, EC 2.1.1.196). Catalysed by precorrin-6B C5,15-methyltransferase / cobalt-precorrin-6B C5,C15-methyltransferase: cbiE (ER308_09775).
11) Cobalt-precorrin 7 <=> Cobalt-precorrin 8. Cobalt-precorrin 7 + S-Adenosyl-L-methionine <=> Cobalt-precorrin 8 + S-Adenosyl-L-homocysteine (R07775, EC 2.1.1.289). Catalysed by precorrin-6B C5,15-methyltransferase / cobalt-precorrin-6B C5,C15-methyltransferase: cbiE.
12) Cobalt-precorrin 8 <=> Cobyrinate. Reaction R05814. No gene is listed for this step.
13) Cobyrinate <=> Cob(II)yrinate a,c diamide. Cobyrinate + 2 L-Glutamine + 2 ATP + 2 H2O <=> Cob(II)yrinate a,c diamide + 2 L-Glutamate + 2 ADP + 2 Orthophosphate (R05815, EC 6.3.5.11). Catalysed by cobyrinic acid a,c-diamide synthase: ER308_09795.

Tetrahydrofolate biosynthesis, GTP => THF (module M00126, partly present)
1) GTP <=> Formamidopyrimidine nucleoside triphosphate. GTP + H2O <=> Formamidopyrimidine nucleoside triphosphate (R00428, EC 3.5.4.16). Catalysed by GTP cyclohydrolase IA: folE (ER308_06795).
2) Formamidopyrimidine nucleoside triphosphate <=> 2,5-Diaminopyrimidine nucleoside triphosphate. Formamidopyrimidine nucleoside triphosphate + H2O <=> 2,5-Diaminopyrimidine nucleoside triphosphate + Formate (R05046, EC 3.5.4.16). Catalysed by GTP cyclohydrolase IA: folE.
3) 2,5-Diaminopyrimidine nucleoside triphosphate <=> 2,5-Diamino-6-(5'-triphosphoryl-3',4'-trihydroxy-2'-oxopentyl)-amino-4-oxopyrimidine (R05048, EC 3.5.4.16). Catalysed by GTP cyclohydrolase IA: folE.
4) 2,5-Diamino-6-(5'-triphosphoryl-3',4'-trihydroxy-2'-oxopentyl)-amino-4-oxopyrimidine <=> 7,8-Dihydroneopterin 3'-triphosphate. 7,8-Dihydroneopterin 3'-triphosphate + H2O <=> 2,5-Diamino-6-(5'-triphosphoryl-3',4'-trihydroxy-2'-oxopentyl)-amino-4-oxopyrimidine (R04639, EC 3.5.4.16). Catalysed by GTP cyclohydrolase IA: folE.
5) 7,8-Dihydroneopterin 3'-triphosphate <=> Dihydroneopterin phosphate. Reaction R04638. No gene is listed for this step.
6) Dihydroneopterin phosphate <=> 7,8-Dihydroneopterin. Reaction R04621. No gene is listed for this step.
